SGB_006 (petemeng/metagenomics-best-practices): limonene degradation IV (anaerobic)
Organism: an organism or community that the file does not name
23 reactions and 7 genes.

reaction | equation | compartment | EC | gene rule | PMID
rxn00196_c0: 2,5-dioxopentanoate:NADP+ 5-oxidoreductase | H2O + NADP + 2,5-Dioxopentanoate ⇌ 2 H+ + NADPH + 2-Oxoglutarate | cytosol | 1.2.1.3 | SGB_006__k141_11288_1 or SGB_006__k141_14579_1 or SGB_006__k141_28413_9 or SGB_006__k141_37182_3 or SGB_006__k141_39141_5 or SGB_006__k141_42288_2 or SGB_006__k141_51712_3 | -
rxn00506_c0: Acetaldehyde:NAD+ oxidoreductase | H2O + NAD + Acetaldehyde → 2 H+ + NADH + Acetate | cytosol | 1.2.1.3 | SGB_006__k141_11288_1 or SGB_006__k141_14579_1 or SGB_006__k141_28413_9 or SGB_006__k141_37182_3 or SGB_006__k141_39141_5 or SGB_006__k141_42288_2 or SGB_006__k141_51712_3 | -
rxn00653_c0: 3-aminopropanal:NAD+ oxidoreductase | 2 H+ + NADH + beta-Alanine ⇌ H2O + NAD + 3-Aminopropanal | cytosol | 1.2.1.3 | SGB_006__k141_11288_1 or SGB_006__k141_14579_1 or SGB_006__k141_28413_9 or SGB_006__k141_37182_3 or SGB_006__k141_39141_5 or SGB_006__k141_42288_2 or SGB_006__k141_51712_3 | -
rxn01286_c0: D-Glyceraldehyde:NAD+ oxidoreductase | H2O + NAD + D-Glyceraldehyde → 2 H+ + NADH + Glycerate | cytosol | 1.2.1.3 | SGB_006__k141_11288_1 or SGB_006__k141_14579_1 or SGB_006__k141_28413_9 or SGB_006__k141_37182_3 or SGB_006__k141_39141_5 or SGB_006__k141_42288_2 or SGB_006__k141_51712_3 | -
rxn01459_c0: 4-Aminobutyraldehyde:NAD+ oxidoreductase | H2O + NADP + 4-Aminobutanal → 2 H+ + NADPH + GABA | cytosol | 1.2.1.3 | SGB_006__k141_11288_1 or SGB_006__k141_14579_1 or SGB_006__k141_28413_9 or SGB_006__k141_37182_3 or SGB_006__k141_39141_5 or SGB_006__k141_42288_2 or SGB_006__k141_51712_3 | -
rxn01851_c0: 4-aminobutanal:NAD+ 1-oxidoreductase | H2O + NAD + 4-Aminobutanal → 2 H+ + NADH + GABA | cytosol | 1.2.1.3 | SGB_006__k141_11288_1 or SGB_006__k141_14579_1 or SGB_006__k141_28413_9 or SGB_006__k141_37182_3 or SGB_006__k141_39141_5 or SGB_006__k141_42288_2 or SGB_006__k141_51712_3 | -
rxn01937_c0: Indole-3-acetaldehyde:NAD+ oxidoreductase | H2O + NAD + Indoleacetaldehyde ⇌ 2 H+ + NADH + Indoleacetate | cytosol | 1.2.1.3 | SGB_006__k141_11288_1 or SGB_006__k141_14579_1 or SGB_006__k141_28413_9 or SGB_006__k141_37182_3 or SGB_006__k141_39141_5 or SGB_006__k141_42288_2 or SGB_006__k141_51712_3 | -
rxn02106_c0: 2-Propyn-1-al:NAD+ oxidoreductase | H2O + NAD + 2-Propyn-1-al ⇌ 2 H+ + NADH + Propynoate | cytosol | 1.2.1.3 | SGB_006__k141_11288_1 or SGB_006__k141_14579_1 or SGB_006__k141_28413_9 or SGB_006__k141_37182_3 or SGB_006__k141_39141_5 or SGB_006__k141_42288_2 or SGB_006__k141_51712_3 | -
rxn02122_c0: D-Glucuronolactone:NAD+ oxidoreductase | 2 H2O + NAD + Glucurone → 3 H+ + NADH + D-Glucarate | cytosol | 1.2.1.3 | SGB_006__k141_11288_1 or SGB_006__k141_14579_1 or SGB_006__k141_28413_9 or SGB_006__k141_37182_3 or SGB_006__k141_39141_5 or SGB_006__k141_42288_2 or SGB_006__k141_51712_3 | -
rxn02350_c0: 4-Trimethylammoniobutanal:NAD+ 1-oxidoreductase | H2O + NAD + 4-Trimethylammoniobutanal ⇌ 2 H+ + NADH + gamma-butyrobetaine | cytosol | 1.2.1.3 | SGB_006__k141_11288_1 or SGB_006__k141_14579_1 or SGB_006__k141_28413_9 or SGB_006__k141_37182_3 or SGB_006__k141_39141_5 or SGB_006__k141_42288_2 or SGB_006__k141_51712_3 | -
rxn02364_c0: 3,4-Dihydroxyphenylacetaldehyde:NAD+ oxidoreductase | H2O + NAD + Protocatechuatealdehyde ⇌ 2 H+ + NADH + Homoprotocatechuate | cytosol | 1.2.1.3 | SGB_006__k141_11288_1 or SGB_006__k141_14579_1 or SGB_006__k141_28413_9 or SGB_006__k141_37182_3 or SGB_006__k141_39141_5 or SGB_006__k141_42288_2 or SGB_006__k141_51712_3 | -
rxn02729_c0: (S)-Methylmalonate semialdehyde:NAD+ oxidoreductase | H2O + NAD + 3-Oxo-2-methylpropanoate ⇌ 2 H+ + NADH + Methylmalonate | cytosol | 1.2.1.3 | SGB_006__k141_11288_1 or SGB_006__k141_14579_1 or SGB_006__k141_28413_9 or SGB_006__k141_37182_3 or SGB_006__k141_39141_5 or SGB_006__k141_42288_2 or SGB_006__k141_51712_3 | -
rxn02853_c0: Imidazole acetaldehyde:NAD+ oxidoreductase | H2O + NAD + Imidazole acetaldehyde ⇌ 2 H+ + NADH + 4-Imidazoleacetate | cytosol | 1.2.1.3 | SGB_006__k141_11288_1 or SGB_006__k141_14579_1 or SGB_006__k141_28413_9 or SGB_006__k141_37182_3 or SGB_006__k141_39141_5 or SGB_006__k141_42288_2 or SGB_006__k141_51712_3 | -
rxn03106_c0: 3alpha,7alpha-Dihydroxy-5beta-cholestan-26-al:NAD+ oxidoreductase | H2O + NAD + 3alpha,7alpha-Dihydroxy-5beta-cholestan-26-al ⇌ 2 H+ + NADH + 3alpha,7alpha-Dihydroxy-5beta-cholestanate | cytosol | 1.2.1.3 | SGB_006__k141_11288_1 or SGB_006__k141_14579_1 or SGB_006__k141_28413_9 or SGB_006__k141_37182_3 or SGB_006__k141_39141_5 or SGB_006__k141_42288_2 or SGB_006__k141_51712_3 | -
rxn03335_c0: 3,4-Dihydroxymandelaldehyde:NAD+ oxidoreductase | H2O + NAD + 3,4-Dihydroxymandelaldehyde ⇌ 2 H+ + NADH + Dihydroxymandelic acid | cytosol | 1.2.1.3 | SGB_006__k141_11288_1 or SGB_006__k141_14579_1 or SGB_006__k141_28413_9 or SGB_006__k141_37182_3 or SGB_006__k141_39141_5 or SGB_006__k141_42288_2 or SGB_006__k141_51712_3 | -
rxn03343_c0: 3-Methoxy-4-hydroxyphenylglycolaldehyde:NAD+ oxidoreductase | H2O + NAD + 3-Methoxy-4-hydroxyphenylglycolaldehyde ⇌ 2 H+ + NADH + Vanillylmandelic acid | cytosol | 1.2.1.3 | SGB_006__k141_11288_1 or SGB_006__k141_14579_1 or SGB_006__k141_28413_9 or SGB_006__k141_37182_3 or SGB_006__k141_39141_5 or SGB_006__k141_42288_2 or SGB_006__k141_51712_3 | -
rxn03354_c0: 5-Hydroxyindoleacetaldehyde:NAD+ oxidoreductase | H2O + NAD + 5-Hydroxyindoleacetaldehyde ⇌ 2 H+ + NADH + 5-Hydroxyindoleacetate | cytosol | 1.2.1.3 | SGB_006__k141_11288_1 or SGB_006__k141_14579_1 or SGB_006__k141_28413_9 or SGB_006__k141_37182_3 or SGB_006__k141_39141_5 or SGB_006__k141_42288_2 or SGB_006__k141_51712_3 | -
rxn03423_c0: N4-Acetylaminobutanal:NAD+ oxidoreductase | H2O + NAD + N4-Acetylaminobutanal ⇌ 2 H+ + NADH + 4-Acetamidobutanoate | cytosol | 1.2.1.3 | SGB_006__k141_11288_1 or SGB_006__k141_14579_1 or SGB_006__k141_28413_9 or SGB_006__k141_37182_3 or SGB_006__k141_39141_5 or SGB_006__k141_42288_2 or SGB_006__k141_51712_3 | -
rxn03598_c0: Chloroacetaldehyde:NAD+ oxidoreductase | H2O + NAD + 2-Chloroethanal ⇌ 2 H+ + NADH + Chloroacetic acid | cytosol | 1.2.1.3 | SGB_006__k141_11288_1 or SGB_006__k141_37182_3 or SGB_006__k141_39141_5 or SGB_006__k141_42288_2 | -
rxn04234_c0: Aldehyde:NAD+ oxidoreductase | H2O + NAD + Perillaldehyde ⇌ 2 H+ + NADH + Perillic acid | cytosol | 1.2.1.3 | SGB_006__k141_11288_1 or SGB_006__k141_14579_1 or SGB_006__k141_28413_9 or SGB_006__k141_37182_3 or SGB_006__k141_39141_5 or SGB_006__k141_42288_2 or SGB_006__k141_51712_3 | -
rxn09975_c0: 1-octanal dehydrogenase (NAD+) | H2O + NAD + octanal ⇌ 2 H+ + NADH + octanoate | cytosol | 1.2.1.3 | SGB_006__k141_11288_1 or SGB_006__k141_14579_1 or SGB_006__k141_28413_9 or SGB_006__k141_37182_3 or SGB_006__k141_39141_5 or SGB_006__k141_42288_2 or SGB_006__k141_51712_3 | -
rxn19124_c0: fatty aldehyde dehydrogenase | H2O + NAD + 1-Octanal ⇌ 2 H+ + NADH + octanoate | cytosol | 1.2.1.3 | SGB_006__k141_11288_1 or SGB_006__k141_14579_1 or SGB_006__k141_28413_9 or SGB_006__k141_37182_3 or SGB_006__k141_39141_5 or SGB_006__k141_42288_2 or SGB_006__k141_51712_3 | -
rxn33160_c0: 3-Butyn-1-al:NAD+ oxidoreductase | H2O + NAD + 3-Butyn-1-al ⇌ 2 H+ + NADH + 3-Butynoate | cytosol | 1.2.1.3 | SGB_006__k141_11288_1 or SGB_006__k141_14579_1 or SGB_006__k141_28413_9 or SGB_006__k141_37182_3 or SGB_006__k141_39141_5 or SGB_006__k141_42288_2 or SGB_006__k141_51712_3 | -